EMBL GEMs Arcanobacterium haemolyticum DSM 20595: Transport, Inner Membrane
Organism: Arcanobacterium haemolyticum DSM 20595
87 reactions and 37 genes.
The model file names no subsystems; reactions are grouped by the subsystem or pathway that their identifiers have in BiGG, VMH, KEGG or MetaCyc, so a group may be only a fragment of its pathway.

1. 1,2 diacylglycerol transport via flipping (periplasm to cytoplasm, n-C16:0) (12DGR160tipp)
   1,2-Diacyl-sn-glycerol (dihexadecanoyl, n-C16:0) [periplasm] -> 1,2-Diacyl-sn-glycerol (dihexadecanoyl, n-C16:0) [cytosol]

2. 2-Acyl-sn-glycero-3-phosphoethanolamine (n-C12:0) transporter via facilitated diffusion (periplasm) (2AGPE120tipp)
   2-Acyl-sn-glycero-3-phosphoethanolamine (n-C12:0) [periplasm] -> 2-Acyl-sn-glycero-3-phosphoethanolamine (n-C12:0) [cytosol]

3. 2-Acyl-sn-glycero-3-phosphoethanolamine (n-C14:0) transporter via facilitated diffusion (periplasm) (2AGPE140tipp)
   2-Acyl-sn-glycero-3-phosphoethanolamine (n-C14:0) [periplasm] -> 2-Acyl-sn-glycero-3-phosphoethanolamine (n-C14:0) [cytosol]

4. 2-Acyl-sn-glycero-3-phosphoethanolamine (n-C14:1) transporter via facilitated diffusion (periplasm) (2AGPE141tipp)
   2-Acyl-sn-glycero-3-phosphoethanolamine (n-C14:1) [periplasm] -> 2-Acyl-sn-glycero-3-phosphoethanolamine (n-C14:1) [cytosol]

5. 2-Acyl-sn-glycero-3-phosphoethanolamine (n-C16:0) transporter via facilitated diffusion (periplasm) (2AGPE160tipp)
   2-Acyl-sn-glycero-3-phosphoethanolamine (n-C16:0) [periplasm] -> 2-Acyl-sn-glycero-3-phosphoethanolamine (n-C16:0) [cytosol]

6. 2-Acyl-sn-glycero-3-phosphoethanolamine (n-C16:1) transporter via facilitated diffusion (periplasm) (2AGPE161tipp)
   2-Acyl-sn-glycero-3-phosphoethanolamine (n-C16:1) [periplasm] -> 2-Acyl-sn-glycero-3-phosphoethanolamine (n-C16:1) [cytosol]

7. 2-Acyl-sn-glycero-3-phosphoethanolamine (n-C18:0) transporter via facilitated diffusion (periplasm) (2AGPE180tipp)
   2-Acyl-sn-glycero-3-phosphoethanolamine (n-C18:0) [periplasm] -> 2-Acyl-sn-glycero-3-phosphoethanolamine (n-C18:0) [cytosol]

8. 2-Acyl-sn-glycero-3-phosphoethanolamine (n-C18:1) transporter via facilitated diffusion (periplasm) (2AGPE181tipp)
   2-Acyl-sn-glycero-3-phosphoethanolamine (n-C18:1) [periplasm] -> 2-Acyl-sn-glycero-3-phosphoethanolamine (n-C18:1) [cytosol]

9. 2-Acyl-sn-glycero-3-phosphoglycerol (n-C12:0) transporter via facilitated diffusion (periplasm) (2AGPG120tipp)
   2-Acyl-sn-glycero-3-phosphoglycerol (n-C12:0) [periplasm] -> 2-Acyl-sn-glycero-3-phosphoglycerol (n-C12:0) [cytosol]

10. 2-Acyl-sn-glycero-3-phosphoglycerol (n-C14:0) transporter via facilitated diffusion (periplasm) (2AGPG140tipp)
   2-Acyl-sn-glycero-3-phosphoglycerol (n-C14:0) [periplasm] -> 2-Acyl-sn-glycero-3-phosphoglycerol (n-C14:0) [cytosol]

11. 2-Acyl-sn-glycero-3-phosphoglycerol (n-C14:1) transporter via facilitated diffusion (periplasm) (2AGPG141tipp)
   2-Acyl-sn-glycero-3-phosphoglycerol (n-C14:1) [periplasm] -> 2-Acyl-sn-glycero-3-phosphoglycerol (n-C14:1) [cytosol]

12. 4 hydroxyphenylacetate transport in via proton symport periplasm (4HOXPACt2pp)
   H+ [periplasm] + 4-Hydroxyphenylacetate [periplasm] -> H+ [cytosol] + 4-Hydroxyphenylacetate [cytosol]
   Genes: WP_013169391.1

13. N-Acetyl-D-glucosamine transport via PEP:Pyr PTS  (periplasm) (ACGAptspp)
   Phosphoenolpyruvate [cytosol] + N-Acetyl-D-glucosamine [periplasm] -> N-Acetyl-D-glucosamine 6-phosphate [cytosol] + Pyruvate [cytosol]
   Genes: (WP_013170653.1 and WP_013170764.1) or (WP_013170652.1 and WP_013170653.1 and WP_013170763.1)

14. Aminoimidazole riboside facilitated transport periplasm (AIRStpp)
   Aminoimidazole-riboside [periplasm] <-> Aminoimidazole-riboside [cytosol]

15. L-alanine transport in via proton symport (periplasm) (ALAt2pp)
   L-Alanine [periplasm] + H+ [periplasm] -> L-Alanine [cytosol] + H+ [cytosol]
   Genes: WP_013169442.1 or WP_013169826.1

16. L-alanine transport in via sodium symport (periplasm) (ALAt4pp)
   L-Alanine [periplasm] + Sodium [periplasm] -> L-Alanine [cytosol] + Sodium [cytosol]
   Genes: WP_013170815.1

17. Beta-alanine transport in via proton symport (periplasm) (BALAt2pp)
   Beta-Alanine [periplasm] + H+ [periplasm] -> Beta-Alanine [cytosol] + H+ [cytosol]
   Genes: WP_013169442.1 or WP_013169826.1

18. D-carnitine outward transport (H+ antiport) (CRNDt2rpp)
   D-Carnitine [periplasm] + H+ [periplasm] <-> D-Carnitine [cytosol] + H+ [cytosol]
   Genes: WP_013169528.1

19. L-carnitine outward transport (H+ antiport) (CRNt2rpp)
   L-Carnitine [periplasm] + H+ [periplasm] <-> L-Carnitine [cytosol] + H+ [cytosol]
   Genes: WP_013169528.1

20. Crotonobetaine transport via ABC system (periplasm) (CTBTabcpp)
   ATP [cytosol] + H2O [cytosol] + Crotonobetaine [periplasm] -> ADP [cytosol] + Crotonobetaine [cytosol] + H+ [cytosol] + Phosphate [cytosol]

21. Cronobetaine outward transport (H+ antiport) (CTBTt2rpp)
   Crotonobetaine [periplasm] + H+ [periplasm] <-> Crotonobetaine [cytosol] + H+ [cytosol]
   Genes: WP_013169528.1

22. Copper transport via ABC system (periplasm) (CUabcpp), EC 3.6.3.4
   ATP [cytosol] + H2O [cytosol] + Cu2+ [periplasm] -> ADP [cytosol] + Cu2+ [cytosol] + H+ [cytosol] + Phosphate [cytosol]
   Genes: WP_013169920.1 and WP_049765820.1 and WP_081440818.1

23. D-alanine transport in via proton symport (periplasm) (DALAt2pp)
   D-Alanine [periplasm] + H+ [periplasm] -> D-Alanine [cytosol] + H+ [cytosol]
   Genes: WP_013169442.1 or WP_013169826.1

24. D-lactate transport via proton symport (periplasm) (D_LACt2pp)
   H+ [periplasm] + D-Lactate [periplasm] <-> H+ [cytosol] + D-Lactate [cytosol]
   Genes: WP_013169285.1

25. Deoxy D ribose transport via proton symport periplasm (DRIBtpp)
   H+ [periplasm] + Deoxyribose [periplasm] <-> H+ [cytosol] + Deoxyribose [cytosol]
   Genes: WP_041640468.1

26. D-serine transport in via proton symport (periplasm) (DSERt2pp)
   H+ [periplasm] + D-Serine [periplasm] -> H+ [cytosol] + D-Serine [cytosol]
   Genes: WP_013169442.1 or WP_013169826.1

27. Fructose-6-phosphate transport via phosphate antiport (periplasm) (F6Pt6_2pp)
   2 Phosphate [cytosol] + D-Fructose 6-phosphate [periplasm] -> D-Fructose 6-phosphate [cytosol] + 2 Phosphate [periplasm]
   Genes: WP_013169785.1

28. Formaldehyde transport via diffusion (periplasm) (FALDtpp)
   Formaldehyde [periplasm] <-> Formaldehyde [cytosol]
   Genes: none (spontaneous)

29. Iron (II) transport via ABC system (GTP) (periplasm) (FE2Gabcpp)
   GTP [cytosol] + H2O [cytosol] + Fe2+ [periplasm] -> Fe2+ [cytosol] + GDP [cytosol] + H+ [cytosol] + Phosphate [cytosol]
   Genes: WP_041640875.1

30. Iron (III) transport via ABC system (GTP) (periplasm) (FE3Gabcpp)
   GTP [cytosol] + H2O [cytosol] + Fe3+ [periplasm] -> Fe3+ [cytosol] + GDP [cytosol] + H+ [cytosol] + Phosphate [cytosol]
   Genes: WP_041640875.1

31. Enterochelin transport2 via ABC system periplasm (FEENTER2tpp)
   ATP [cytosol] + Enterochelin [cytosol] + H2O [cytosol] -> ADP [cytosol] + H+ [cytosol] + Phosphate [cytosol] + Enterochelin [periplasm]
   Genes: WP_013170714.1 or WP_081440753.1

32. Sn-glycerol-3-phosphoethanolamine transport via ABC system (periplasm) (G3PEabcpp)
   ATP [cytosol] + H2O [cytosol] + Sn-Glycero-3-phosphoethanolamine [periplasm] -> ADP [cytosol] + Sn-Glycero-3-phosphoethanolamine [cytosol] + H+ [cytosol] + Phosphate [cytosol]

33. Glucose-6-phosphate transport via phosphate antiport (periplasm) (G6Pt6_2pp)
   2 Phosphate [cytosol] + D-Glucose 6-phosphate [periplasm] -> D-Glucose 6-phosphate [cytosol] + 2 Phosphate [periplasm]
   Genes: WP_013169785.1

34. D-galactose transport via ABC system (periplasm) (GALabcpp), EC 3.6.3.17
   ATP [cytosol] + H2O [cytosol] + D-Galactose [periplasm] -> ADP [cytosol] + D-Galactose [cytosol] + H+ [cytosol] + Phosphate [cytosol]
   Genes: WP_013169928.1 and WP_013169929.1 and WP_013169930.1

35. D-galactose transport in via proton symport (periplasm) (GALt2pp)
   D-Galactose [periplasm] + H+ [periplasm] -> D-Galactose [cytosol] + H+ [cytosol]
   Genes: WP_013170552.1

36. D-Glucosamine 6-phosphate transport via phosphate antiport (periplasm) (GAM6Pt6_2pp)
   2 Phosphate [cytosol] + D-Glucosamine 6-phosphate [periplasm] -> D-Glucosamine 6-phosphate [cytosol] + 2 Phosphate [periplasm]
   Genes: WP_013169785.1

37. D-glucose transport via ABC system (periplasm) (GLCabcpp), EC 3.6.3.17
   ATP [cytosol] + H2O [cytosol] + D-Glucose [periplasm] -> ADP [cytosol] + D-Glucose [cytosol] + H+ [cytosol] + Phosphate [cytosol]
   Genes: WP_013169928.1 and WP_013169929.1 and WP_013169930.1

38. D-glucose transport via PEP:Pyr PTS (periplasm) (GLCptspp)
   Phosphoenolpyruvate [cytosol] + D-Glucose [periplasm] -> D-Glucose 6-phosphate [cytosol] + Pyruvate [cytosol]
   Genes: WP_013170653.1 and WP_013170763.1

39. D-glucose transport in via proton symport (periplasm) (GLCt2pp)
   D-Glucose [periplasm] + H+ [periplasm] -> D-Glucose [cytosol] + H+ [cytosol]
   Genes: WP_013170552.1 or WP_013170935.1

40. L-glutamine transport via ABC system (periplasm) (GLNabcpp), EC 3.6.3.21
   ATP [cytosol] + H2O [cytosol] + L-Glutamine [periplasm] -> ADP [cytosol] + L-Glutamine [cytosol] + H+ [cytosol] + Phosphate [cytosol]
   Genes: WP_013169385.1 and WP_013169386.1

41. L-glutamate transport via proton symport, reversible (periplasm) (GLUt2rpp)
   L-Glutamate [periplasm] + H+ [periplasm] <-> L-Glutamate [cytosol] + H+ [cytosol]

42. Na+/glutamate symport (periplasm) (GLUt4pp)
   L-Glutamate [periplasm] + Sodium [periplasm] -> L-Glutamate [cytosol] + Sodium [cytosol]
   Genes: WP_013169281.1

43. Glycine betaine transport via proton symport (periplasm) (GLYBt2pp)
   Glycine betaine [periplasm] + H+ [periplasm] -> Glycine betaine [cytosol] + H+ [cytosol]
   Genes: WP_013169528.1

44. Glycerol-3-phosphate : phosphate antiporter (periplasm) (GLYC3Pt6pp)
   Phosphate [cytosol] + Glycerol 3-phosphate [periplasm] -> Glycerol 3-phosphate [cytosol] + Phosphate [periplasm]
   Genes: WP_013170937.1

45. Glycolate transport via proton symport, reversible (periplasm) (GLYCLTt2rpp)
   Glycolate [periplasm] + H+ [periplasm] <-> Glycolate [cytosol] + H+ [cytosol]
   Genes: WP_013169285.1

46. Glycerol transport via channel (periplasm) (GLYCtpp)
   Glycerol [cytosol] <-> Glycerol [periplasm]
   Genes: none (spontaneous)

47. Glycine transport in via proton symport (periplasm) (GLYt2pp)
   Glycine [periplasm] + H+ [periplasm] -> Glycine [cytosol] + H+ [cytosol]
   Genes: WP_013169442.1 or WP_013169826.1

48. Glycine transport in via sodium symport (periplasm) (GLYt4pp)
   Glycine [periplasm] + Sodium [periplasm] -> Glycine [cytosol] + Sodium [cytosol]
   Genes: WP_013170815.1

49. H2O transport via diffusion (periplasm) (H2Otpp)
   H2O [periplasm] <-> H2O [cytosol]
   Genes: none (spontaneous)

50. L-histidine transport via ABC system (periplasm) (HISabcpp), EC 3.6.3.21
   ATP [cytosol] + H2O [cytosol] + L-Histidine [periplasm] -> ADP [cytosol] + H+ [cytosol] + L-Histidine [cytosol] + Phosphate [cytosol]
   Genes: WP_013169385.1 and WP_013169386.1

51. L-histidine reversible transport via proton symport (periplasm) (HISt2rpp)
   H+ [periplasm] + L-Histidine [periplasm] <-> H+ [cytosol] + L-Histidine [cytosol]
   Genes: WP_013169442.1

52. L-isoleucine reversible transport via proton symport (periplasm) (ILEt2rpp)
   H+ [periplasm] + L-Isoleucine [periplasm] <-> H+ [cytosol] + L-Isoleucine [cytosol]
   Genes: WP_013170364.1

53. L-leucine reversible transport via proton symport (periplasm) (LEUt2rpp)
   H+ [periplasm] + L-Leucine [periplasm] <-> H+ [cytosol] + L-Leucine [cytosol]
   Genes: WP_013170364.1

54. L-lactate reversible transport via proton symport (periplasm) (L_LACt2rpp)
   H+ [periplasm] + L-Lactate [periplasm] <-> H+ [cytosol] + L-Lactate [cytosol]
   Genes: WP_013169285.1

55. L-lysine transport via ABC system (periplasm) (LYSabcpp), EC 3.6.3.21
   ATP [cytosol] + H2O [cytosol] + L-Lysine [periplasm] -> ADP [cytosol] + H+ [cytosol] + L-Lysine [cytosol] + Phosphate [cytosol]
   Genes: WP_013169385.1 and WP_013169386.1

56. Mannose-6-phosphate transport via phosphate antiport (periplasm) (MAN6Pt6_2pp)
   2 Phosphate [cytosol] + D-Mannose 6-phosphate [periplasm] -> D-Mannose 6-phosphate [cytosol] + 2 Phosphate [periplasm]
   Genes: WP_013169785.1

57. Manganese (Mn+2) transport in via proton symport (periplasm) (MNt2pp)
   H+ [periplasm] + Mn2+ [periplasm] -> H+ [cytosol] + Mn2+ [cytosol]
   Genes: WP_013170350.1 and WP_013170351.1 and WP_041640383.1

58. Ammonium transport out via K+ antiport (periplasm) (NH4t4pp)
   Potassium [cytosol] + Ammonium [periplasm] -> Ammonium [cytosol] + Potassium [periplasm]

59. Phosphatidate transport via ABC system (n-C16:0, periplasm) (PA160abcpp)
   ATP [cytosol] + H2O [cytosol] + 1,2-dihexadecanoyl-sn-glycerol 3-phosphate [cytosol] -> ADP [cytosol] + H+ [cytosol] + Phosphate [cytosol] + 1,2-dihexadecanoyl-sn-glycerol 3-phosphate [periplasm]
   Genes: WP_013169947.1

60. Phosphatidylethanolamine transport via ABC system (n-C12:0, periplasm) (PE120abcpp)
   ATP [cytosol] + H2O [cytosol] + Phosphatidylethanolamine (didodecanoyl, n-C12:0) [cytosol] -> ADP [cytosol] + H+ [cytosol] + Phosphate [cytosol] + Phosphatidylethanolamine (didodecanoyl, n-C12:0) [periplasm]
   Genes: WP_013169947.1

61. Phosphatidylethanolamine transport via ABC system (n-C14:0, periplasm) (PE140abcpp)
   ATP [cytosol] + H2O [cytosol] + Phosphatidylethanolamine (ditetradecanoyl, n-C14:0) [cytosol] -> ADP [cytosol] + H+ [cytosol] + Phosphate [cytosol] + Phosphatidylethanolamine (ditetradecanoyl, n-C14:0) [periplasm]
   Genes: WP_013169947.1

62. Phosphatidylethanolamine transport via ABC system (n-C14:1, periplasm) (PE141abcpp)
   ATP [cytosol] + H2O [cytosol] + Phosphatidylethanolamine (ditetradec-7-enoyl, n-C14:1) [cytosol] -> ADP [cytosol] + H+ [cytosol] + Phosphate [cytosol] + Phosphatidylethanolamine (ditetradec-7-enoyl, n-C14:1) [periplasm]
   Genes: WP_013169947.1

63. Phosphatidylethanolamine transport via ABC system (n-C16:0, periplasm) (PE160abcpp)
   ATP [cytosol] + H2O [cytosol] + Phosphatidylethanolamine (dihexadecanoyl, n-C16:0) [cytosol] -> ADP [cytosol] + H+ [cytosol] + Phosphate [cytosol] + Phosphatidylethanolamine (dihexadecanoyl, n-C16:0) [periplasm]
   Genes: WP_013169947.1

64. Phosphatidylethanolamine transport via ABC system (n-C16:1, periplasm) (PE161abcpp)
   ATP [cytosol] + H2O [cytosol] + Phosphatidylethanolamine (dihexadec-9enoyl, n-C16:1) [cytosol] -> ADP [cytosol] + H+ [cytosol] + Phosphate [cytosol] + Phosphatidylethanolamine (dihexadec-9enoyl, n-C16:1) [periplasm]
   Genes: WP_013169947.1

65. Phosphatidylethanolamine transport via ABC system (n-C18:0, periplasm) (PE180abcpp)
   ATP [cytosol] + H2O [cytosol] + Phosphatidylethanolamine (dioctadecanoyl, n-C18:0) [cytosol] -> ADP [cytosol] + H+ [cytosol] + Phosphate [cytosol] + Phosphatidylethanolamine (dioctadecanoyl, n-C18:0) [periplasm]
   Genes: WP_013169947.1

66. Phosphatidylethanolamine transport via ABC system (n-C18:1, periplasm) (PE181abcpp)
   ATP [cytosol] + H2O [cytosol] + Phosphatidylethanolamine (dioctadec-11-enoyl, n-C18:1) [cytosol] -> ADP [cytosol] + H+ [cytosol] + Phosphate [cytosol] + Phosphatidylethanolamine (dioctadec-11-enoyl, n-C18:1) [periplasm]
   Genes: WP_013169947.1

67. Phosphatidylglycerol transport via ABC system (n-C12:0, periplasm) (PG120abcpp)
   ATP [cytosol] + H2O [cytosol] + Phosphatidylglycerol (didodecanoyl, n-C12:0) [cytosol] -> ADP [cytosol] + H+ [cytosol] + Phosphate [cytosol] + Phosphatidylglycerol (didodecanoyl, n-C12:0) [periplasm]
   Genes: WP_013169947.1

68. Phosphatidylglycerol transport via ABC system (n-C14:0, periplasm) (PG140abcpp)
   ATP [cytosol] + H2O [cytosol] + Phosphatidylglycerol (ditetradecanoyl, n-C14:0) [cytosol] -> ADP [cytosol] + H+ [cytosol] + Phosphate [cytosol] + Phosphatidylglycerol (ditetradecanoyl, n-C14:0) [periplasm]
   Genes: WP_013169947.1

69. Phosphatidylglycerol transport via ABC system (n-C14:1, periplasm) (PG141abcpp)
   ATP [cytosol] + H2O [cytosol] + Phosphatidylglycerol (ditetradec-7-enoyl, n-C14:1) [cytosol] -> ADP [cytosol] + H+ [cytosol] + Phosphate [cytosol] + Phosphatidylglycerol (ditetradec-7-enoyl, n-C14:1) [periplasm]
   Genes: WP_013169947.1

70. Phosphatidylglycerol transport via ABC system (n-C16:0, periplasm) (PG160abcpp)
   ATP [cytosol] + H2O [cytosol] + Phosphatidylglycerol (dihexadecanoyl, n-C16:0) [cytosol] -> ADP [cytosol] + H+ [cytosol] + Phosphate [cytosol] + Phosphatidylglycerol (dihexadecanoyl, n-C16:0) [periplasm]
   Genes: WP_013169947.1

71. Phosphatidylglycerophosphate transport via ABC system (n-C14:1, periplasm) (PGP141abcpp)
   ATP [cytosol] + H2O [cytosol] + Phosphatidylglycerophosphate (ditetradec-7-enoyl, n-C14:1) [cytosol] -> ADP [cytosol] + H+ [cytosol] + Phosphate [cytosol] + Phosphatidylglycerophosphate (ditetradec-7-enoyl, n-C14:1) [periplasm]
   Genes: WP_013169947.1

72. Phosphatidylglycerophosphate transport via ABC system (n-C16:0, periplasm) (PGP160abcpp)
   ATP [cytosol] + H2O [cytosol] + Phosphatidylglycerophosphate (dihexadecanoyl, n-C16:0) [cytosol] -> ADP [cytosol] + H+ [cytosol] + Phosphate [cytosol] + Phosphatidylglycerophosphate (dihexadecanoyl, n-C16:0) [periplasm]
   Genes: WP_013169947.1

73. L-phenylalanine reversible transport via proton symport (periplasm) (PHEt2rpp)
   H+ [periplasm] + L-Phenylalanine [periplasm] <-> H+ [cytosol] + L-Phenylalanine [cytosol]
   Genes: WP_013169442.1

74. L-proline reversible transport via proton symport (periplasm) (PROt2rpp)
   H+ [periplasm] + L-Proline [periplasm] <-> H+ [cytosol] + L-Proline [cytosol]
   Genes: WP_013169442.1 or WP_013169528.1

75. Putrescine transport via ABC system (periplasm) (PTRCabcpp), EC 3.6.3.31
   ATP [cytosol] + H2O [cytosol] + Putrescine [periplasm] -> ADP [cytosol] + H+ [cytosol] + Phosphate [cytosol] + Putrescine [cytosol]
   Genes: WP_013169870.1

76. D-ribose transport via ABC system (periplasm) (RIBabcpp), EC 3.6.3.17
   ATP [cytosol] + H2O [cytosol] + D-Ribose [periplasm] -> ADP [cytosol] + H+ [cytosol] + Phosphate [cytosol] + D-Ribose [cytosol]
   Genes: WP_041640401.1

77. Salmochelin S4 transport via ABC system periplasm (SALCHS4abcpp)
   ATP [cytosol] + H2O [cytosol] + Salmochelin-S4 [cytosol] -> ADP [cytosol] + H+ [cytosol] + Phosphate [cytosol] + Salmochelin-S4 [periplasm]
   Genes: WP_013170714.1 or WP_081440753.1

78. L-tryptophan reversible transport via proton symport (periplasm) (TRPt2rpp)
   H+ [periplasm] + L-Tryptophan [periplasm] <-> H+ [cytosol] + L-Tryptophan [cytosol]
   Genes: WP_013169442.1

79. L-tyrosine reversible transport via proton symport (periplasm) (TYRt2rpp)
   H+ [periplasm] + L-Tyrosine [periplasm] <-> H+ [cytosol] + L-Tyrosine [cytosol]
   Genes: WP_013169442.1

80. Uracil transport in via proton symport (periplasm) (URAt2pp)
   H+ [periplasm] + Uracil [periplasm] -> H+ [cytosol] + Uracil [cytosol]
   Genes: WP_013170826.1

81. L-valine reversible transport via proton symport (periplasm) (VALt2rpp)
   H+ [periplasm] + L-Valine [periplasm] <-> H+ [cytosol] + L-Valine [cytosol]
   Genes: WP_013170364.1

82. Arsenate reversible transport via symport (periplasm) (ASO4rt2rpp)
   H+ [periplasm] + Arsenate [periplasm] <-> Arsenate [cytosol] + H+ [cytosol]
   Genes: WP_013169478.1

83. Arsenate transporter via sodium antiport (periplasm) (ASO4t4pp)
   Arsenate [cytosol] + Sodium [periplasm] -> Sodium [cytosol] + Arsenate [periplasm]

84. D-arabinose transport via ABC system (periplasm) (DARBabcpp)
   ATP [cytosol] + H2O [cytosol] + D Arabinose [periplasm] -> ADP [cytosol] + H+ [cytosol] + Phosphate [cytosol] + D Arabinose [cytosol]

85. D-arabinose transport via proton antiport (periplasm) (DARBt3ipp)
   H+ [periplasm] + D Arabinose [cytosol] -> H+ [cytosol] + D Arabinose [periplasm]
   Genes: WP_013169631.1

86. Glutathione export via ABC system (cytoplasm to periplasm) (GTHRDabc2pp)
   ATP [cytosol] + Reduced glutathione [cytosol] + H2O [cytosol] -> ADP [cytosol] + H+ [cytosol] + Phosphate [cytosol] + Reduced glutathione [periplasm]
   Genes: WP_013169947.1

87. Reduced glutathione via ABC system (periplasm) (GTHRDabcpp)
   ATP [cytosol] + H2O [cytosol] + Reduced glutathione [periplasm] -> ADP [cytosol] + Reduced glutathione [cytosol] + H+ [cytosol] + Phosphate [cytosol]

Genes: WP_013169391.1, WP_013170653.1, WP_013170764.1, WP_013170652.1, WP_013170763.1, WP_013169442.1, WP_013169826.1, WP_013170815.1, WP_013169478.1, WP_013169528.1, WP_013169920.1, WP_049765820.1, WP_081440818.1, WP_013169631.1, WP_013169285.1, WP_041640468.1, WP_013169785.1, WP_041640875.1, WP_013170714.1, WP_081440753.1, WP_013169928.1, WP_013169929.1, WP_013169930.1, WP_013170552.1, WP_013170935.1, WP_013169385.1, WP_013169386.1, WP_013169281.1, WP_013170937.1, WP_013169947.1, WP_013170364.1, WP_013170350.1, WP_013170351.1, WP_041640383.1, WP_013169870.1, WP_041640401.1, WP_013170826.1